One subsystem of AGORA 1.03 Escherichia sp. 1_1_43, a genome-scale metabolic model of Escherichia sp. 1_1_43: 4 reactions and 1 gene.

1. Adenine Phosphoribosyltransferase, EC 2.4.2.7, 2.4.2.8
   Adenine + 5-Phospho-alpha-D-ribose 1-diphosphate => AMP + Diphosphate  (cytosol)

2. Guanine Phosphoribosyltransferase, EC 2.4.2.22, 2.4.2.7, 2.4.2.8
   Guanine + 5-Phospho-alpha-D-ribose 1-diphosphate => GMP + Diphosphate  (cytosol)
   Genes: 457400.3.peg.206

3. Hypoxanthine Phosphoribosyltransferase (Hypoxanthine), EC 2.4.2.8
   Hypoxanthine + 5-Phospho-alpha-D-ribose 1-diphosphate => IMP + Diphosphate  (cytosol)
   Genes: 457400.3.peg.206

4. uracil phosphoribosyltransferase, EC 2.4.2.9
   5-Phospho-alpha-D-ribose 1-diphosphate + uracil => Diphosphate + UMP  (cytosol)

Subsystem: Nucleotide salvage pathway